v7_tac125_gg_growth_bounds (mdziurzynski/tac125_to_pytfa): Phenylalanine metabolism
Organism: an organism or community that the file does not name
7 reactions and 10 genes.
The model file names no subsystems; reactions are grouped by the subsystem or pathway that their identifiers have in BiGG, VMH, KEGG or MetaCyc, so a group may be only a fragment of its pathway.

reaction | equation | compartment | EC | gene rule | PMID
rxn04750: (S)-3-hydroxyacyl-CoA:NAD+ oxidoreductase | NAD + (3S)-3-Hydroxyadipyl-CoA ⇌ NADH + H+ + 3-Oxoadipyl-CoA | cytosol | 1.1.1.35 | PSHA_RS00055 and PSHA_RS04715 and PSHA_RS01980 and PSHA_RS07180 | -
rxn00493: L-Phenylalanine:2-oxoglutarate aminotransferase | 2-Oxoglutarate + L-Phenylalanine ⇌ L-Glutamate + Phenylpyruvate | cytosol | 2.6.1.1, 2.6.1.9 | PSHA_RS17200 | -
rxn00999: Phenylpyruvate:oxygen oxidoreductase (hydroxylating,decarboxylating) | O2 + Phenylpyruvate → CO2 + 2-Hydroxyphenylacetate | cytosol | 1.13.11.27 | PSHA_RS10700 | -
rxn01315: L-Phenylalanine,tetrahydrobiopterin:oxygen oxidoreductase | O2 + L-Phenylalanine + Tetrahydrobiopterin → H2O + L-Tyrosine + Dihydrobiopterin | cytosol | 1.14.16.1 | PSHA_RS10095 | -
rxn00171: acetaldehyde:NAD+ oxidoreductase (CoA-acetylating) | NAD + CoA + Acetaldehyde ⇌ NADH + Acetyl-CoA + H+ | cytosol | 1.2.1.10 | PSHA_RS02820 | -
rxn00540: 4-hydroxy-2-oxopentanoate pyruvate-lyase | Pyruvate + Acetaldehyde ⇌ 4-Hydroxy-2-oxovalerate | cytosol | 4.1.3.39 | PSHA_RS10575 | -
rxn01893: 2-oxopent-4-enoate hydratase | H2O + Oxopent-4-enoate → 4-Hydroxy-2-oxovalerate | cytosol | 4.2.1.80 | PSHA_RS10565 | -

Genes: PSHA_RS10700, PSHA_RS00055, PSHA_RS04715, PSHA_RS01980, PSHA_RS07180, PSHA_RS17200, PSHA_RS10095, PSHA_RS02820, PSHA_RS10575, PSHA_RS10565